# Lysine degradation - Listeria monocytogenes SLCC2540 (serotype 3b)
KEGG pathway lmot00310
Organism: Listeria monocytogenes SLCC2540 (serotype 3b) (Prokaryotes > Bacteria > Bacilli > Listeria)
The steps and any description are KEGG's general ones. This genome's genes are matched to them by orthology.
Class: Metabolism > Amino acid metabolism

Reactions
* 5-Oxopentanoate <=> Glutarate. 5-Oxopentanoate + NAD+ + H2O <=> Glutarate + NADH + H+ (R02401, EC 1.2.1.20). Catalysed by succinate-semialdehyde dehydrogenase / glutarate-semialdehyde dehydrogenase: gabD (LMOSLCC2540_0913).
* Acetoacetyl-CoA => Acetyl-CoA. 2 Acetyl-CoA <=> CoA + Acetoacetyl-CoA (R00238, EC 2.3.1.9). Catalysed by acetyl-CoA C-acetyltransferase: LMOSLCC2540_1492.
* Enzyme N6-(dihydrolipoyl)lysine => Enzyme N6-(lipoyl)lysine. Enzyme N6-(dihydrolipoyl)lysine + NAD+ <=> Enzyme N6-(lipoyl)lysine + NADH + H+ (R07618, EC 1.8.1.4). Catalysed by dihydrolipoyl dehydrogenase: pdhD (LMOSLCC2540_1055), LMOSLCC2540_1421.
* D-Lysine <=> 6-Amino-2-oxohexanoate. D-Lysine + 2-Oxo acid <=> 6-Amino-2-oxohexanoate + D-Amino acid (R02851, EC 2.6.1.21). Catalysed by D-alanine transaminase: dat (LMOSLCC2540_1699).
